GEM_ADVE_OB3b_pMMO_DC (junwony/OB3b_GEM): Terpenoid backbone biosynthesis
Organism: an organism or community that the file does not name
12 reactions and 6 genes.
The model file names no subsystems; reactions are grouped by the subsystem or pathway that their identifiers have in BiGG, VMH, KEGG or MetaCyc, so a group may be only a fragment of its pathway.

1. dimethyallyl diphosphate:NADP+ oxidoreductase (rxn04996_c0), EC 1.17.1.2
   NADPH + H+ + 1-Hydroxy-2-methyl-2-butenyl 4-diphosphate → H2O + NADP + DMAPP  (cytosol)
   Genes: ADVE02_v2_11435

2. Dimethylallyl-diphosphate:isopentenyl-diphosphate (rxn01213_c0), EC 2.5.1.1
   Isopentenyldiphosphate + DMAPP → PPi + H+ + Geranyldiphosphate  (cytosol)
   Genes: ADVE02_v2_11653

3. Geranyl-diphosphate:isopentenyl-diphosphate geranyltrans-transferase (rxn01466_c0), EC 2.5.1.10
   Isopentenyldiphosphate + Geranyldiphosphate → PPi + H+ + Farnesyldiphosphate  (cytosol)
   Genes: ADVE02_v2_11653

4. Undecaprenyl diphosphate synthase (rxn09345_c0), EC 2.5.1.31
   8 Isopentenyldiphosphate + Farnesyldiphosphate ⇌ 8 PPi + 8 H+ + Bactoprenyl diphosphate  (cytosol)
   Genes: ADVE02_v2_10561

5. (2E,6E)-farnesyl-diphosphate:isopentenyl-diphosphate farnesyltranstransferase (adding 3 isopentenyl units) (rxn13477_c0), EC 2.5.1.83
   3 Isopentenyldiphosphate + Farnesyldiphosphate → all-trans-Hexaprenyl diphosphate + 3 PPi + 3 H+  (cytosol)

6. 1-Deoxy-D-xylulose-5-phosphate isomeroreductase (rxn03958_c0), EC 1.1.1.267
   NADP + 2-C-methyl-D-erythritol4-phosphate ⇌ NADPH + H+ + 1-deoxy-D-xylulose5-phosphate  (cytosol)
   Genes: ADVE02_v2_10559

7. 1-hydroxy-2-methyl-2-(E)-butenyl 4-diphosphate reductase (dmpp) (rxn08352_c0), EC 1.17.1.2
   NADH + H+ + 1-Hydroxy-2-methyl-2-butenyl 4-diphosphate → H2O + NAD + DMAPP  (cytosol)
   Genes: ADVE02_v2_11435

8. isopentenyl-diphosphate:NAD+ oxidoreductase (rxn08756_c0), EC 1.17.1.2
   NADH + H+ + 1-Hydroxy-2-methyl-2-butenyl 4-diphosphate → H2O + NAD + Isopentenyldiphosphate  (cytosol)
   Genes: ADVE02_v2_11435

9. CTP: 2-C-Methyl-D-erythritol 4-phosphate cytidylyltransferase (rxn03907_c0), EC 2.7.7.60
   CTP + 2-C-methyl-D-erythritol4-phosphate ⇌ PPi + 4--cytidine5-diphospho-2-C-methyl-D-erythritol  (cytosol)
   Genes: ADVE02_v2_10302

10. ATP:4-(Cytidine 5'-diphospho)-2-C-methyl-D-erythritol 2-phosphotransferase (rxn03908_c0), EC 2.7.1.148
   ATP + 4--cytidine5-diphospho-2-C-methyl-D-erythritol ⇌ ADP + H+ + 2-phospho-4--cytidine5-diphospho-2-C-methyl-D-erythritol  (cytosol)
   Genes: ADVE02_v2_11100

11. 2-Phospho-4-(cytidine 5'-diphospho)-2-C-methyl-D-erythritol CMP-lyase (cyclizing) (rxn03910_c0), EC 4.6.1.12
   2-phospho-4--cytidine5-diphospho-2-C-methyl-D-erythritol ⇌ CMP + 2-C-methyl-D-erythritol2-4-cyclodiphosphate  (cytosol)
   Genes: ADVE02_v2_10302

12. isopentenyl-diphosphate:NAD(P)+ oxidoreductase (rxn04113_c0), EC 1.17.1.2
   NADPH + H+ + 1-Hydroxy-2-methyl-2-butenyl 4-diphosphate → H2O + NADP + Isopentenyldiphosphate  (cytosol)
   Genes: ADVE02_v2_11435

Genes: ADVE02_v2_11435, ADVE02_v2_10559, ADVE02_v2_10302, ADVE02_v2_11100, ADVE02_v2_11653, ADVE02_v2_10561